A KEGG organism pathway
Organism: Lactococcus lactis subsp. lactis CV56 (Prokaryotes > Bacteria > Bacilli > Lactococcus)
Genes are placed on KEGG's reference pathway by orthology. The organism may not use every step.

Genes:
- racD (CVCAS_2269): aspartate racemase [K01779; EC 5.1.1.13]

The pathway described above: Nonribosomal peptide structures - Lactococcus lactis subsp. lactis CV56
KEGG pathway llt01054
Class: Metabolism > Metabolism of terpenoids and polyketides
